Shewanella_baltica_S4_bc04_testmultiplegenomes (TheMEMOLab/SalmonMicrobialGenomeAtlas_SMGA): Pantothenate and CoA biosynthesis
Organism: Shewanella baltica
13 reactions and 15 genes.
The model file names no subsystems; reactions are grouped by the subsystem or pathway that their identifiers have in BiGG, VMH, KEGG or MetaCyc, so a group may be only a fragment of its pathway.

1. Pantoate NADP plus 2 oxidoreductase (R_rxn01790), EC 1.1.1.169
   NADP+ + pant_R ⇌ H+ + NADPH + 2-Dehydropantoate  (cytosol)
   Genes: Shewanella_baltica_S4_bc04__testmultiplegenomes.RAST.CDS.1072

2. 5 10 Methylenetetrahydrofolate 3 methyl 2 oxobutanoate hydroxymethyltransferase (R_rxn00912), EC 2.1.2.11
   H2O + 5,10-Methylenetetrahydrofolate + 3-Methyl-2-oxobutanoate ⇌ 5,6,7,8-Tetrahydrofolate + 2-Dehydropantoate  (cytosol)
   Genes: Shewanella_baltica_S4_bc04__testmultiplegenomes.RAST.CDS.1976 or Shewanella_baltica_S4_bc04__testmultiplegenomes.RAST.CDS.4801

3. ATP pantothenate 4 phosphotransferase (R_rxn02128), EC 2.7.1.33, 2.7.1.34
   ATP + Pantetheine → H+ + ADP + Pantetheine 4'-phosphate  (cytosol)
   Genes: Shewanella_baltica_S4_bc04__testmultiplegenomes.RAST.CDS.328

4. ATP pantetheine 4 phosphate adenylyltransferase (R_rxn02175), EC 2.7.7.3
   ATP + Pantetheine 4'-phosphate → Diphosphate + Dephospho-CoA  (cytosol)
   Genes: Shewanella_baltica_S4_bc04__testmultiplegenomes.RAST.CDS.5881

5. ATP dephospho CoA 3 phosphotransferase (R_rxn00100), EC 2.7.1.24
   ATP + Dephospho-CoA → H+ + ADP + CoA  (cytosol)
   Genes: Shewanella_baltica_S4_bc04__testmultiplegenomes.RAST.CDS.599

6. 2 3 Dihydroxy 3 methylbutanoate NADP plus oxidoreductase isomerizing (R_rxn02186), EC 1.1.1.86
   H+ + NADPH + alac_S ⇌ NADP+ + (R)-2,3-Dihydroxy-3-methylbutanoate  (cytosol)
   Genes: Shewanella_baltica_S4_bc04__testmultiplegenomes.RAST.CDS.505

7. 2 3 Dihydroxy 3 methylbutanoate hydro lyase (R_rxn00898), EC 4.2.1.9
   (R)-2,3-Dihydroxy-3-methylbutanoate → H2O + 3-Methyl-2-oxobutanoate  (cytosol)
   Genes: Shewanella_baltica_S4_bc04__testmultiplegenomes.RAST.CDS.512 or Shewanella_baltica_S4_bc04__testmultiplegenomes.RAST.CDS.513 or Shewanella_baltica_S4_bc04__testmultiplegenomes.RAST.CDS.510 or Shewanella_baltica_S4_bc04__testmultiplegenomes.RAST.CDS.511

8. ATP pantothenate 4 phosphotransferase (R_rxn12510), EC 2.7.1.33
   ATP + pnto_R → H+ + ADP + D-4'-Phosphopantothenate  (cytosol)
   Genes: Shewanella_baltica_S4_bc04__testmultiplegenomes.RAST.CDS.328

9. 4 Phosphopantothenate L cysteine ligase (R_rxn09177), EC 6.3.2.5
   CTP + L-Cysteine + D-4'-Phosphopantothenate → 2 H+ + Diphosphate + CMP + N-((R)-4-Phosphopantothenoyl)-L-cysteine  (cytosol)
   Genes: Shewanella_baltica_S4_bc04__testmultiplegenomes.RAST.CDS.5367 or Shewanella_baltica_S4_bc04__testmultiplegenomes.RAST.CDS.5366

10. N R 4 Phosphopantothenoyl L cysteine carboxy lyase (R_rxn02341), EC 4.1.1.36
   H+ + N-((R)-4-Phosphopantothenoyl)-L-cysteine → CO2 + Pantetheine 4'-phosphate  (cytosol)
   Genes: Shewanella_baltica_S4_bc04__testmultiplegenomes.RAST.CDS.5367 or Shewanella_baltica_S4_bc04__testmultiplegenomes.RAST.CDS.5366

11. 4 Phosphopantothenate L cysteine ligase (R_rxn12512), EC 6.3.2.5, 6.3.2.51
   ATP + L-Cysteine + D-4'-Phosphopantothenate → 2 H+ + Diphosphate + AMP + N-((R)-4-Phosphopantothenoyl)-L-cysteine  (cytosol)
   Genes: Shewanella_baltica_S4_bc04__testmultiplegenomes.RAST.CDS.5366 or Shewanella_baltica_S4_bc04__testmultiplegenomes.RAST.CDS.5367

12. Acyl carrier protein 4 pantetheine phosphohydrolase (R_rxn06022), EC 3.1.4.14
   H2O + ACP → 2 H+ + Pantetheine 4'-phosphate + Apoprotein  (cytosol)
   Genes: Shewanella_baltica_S4_bc04__testmultiplegenomes.RAST.CDS.2071

13. CoA apo acyl carrier protein pantetheinephosphotransferase (R_rxn06023), EC 2.7.8.-, 2.7.8.7
   CoA + Apoprotein ⇌ Adenosine 3',5'-bisphosphate + ACP  (cytosol)
   Genes: Shewanella_baltica_S4_bc04__testmultiplegenomes.RAST.CDS.4228

Genes: Shewanella_baltica_S4_bc04__testmultiplegenomes.RAST.CDS.599, Shewanella_baltica_S4_bc04__testmultiplegenomes.RAST.CDS.512, Shewanella_baltica_S4_bc04__testmultiplegenomes.RAST.CDS.513, Shewanella_baltica_S4_bc04__testmultiplegenomes.RAST.CDS.510, Shewanella_baltica_S4_bc04__testmultiplegenomes.RAST.CDS.511, Shewanella_baltica_S4_bc04__testmultiplegenomes.RAST.CDS.1976, Shewanella_baltica_S4_bc04__testmultiplegenomes.RAST.CDS.4801, Shewanella_baltica_S4_bc04__testmultiplegenomes.RAST.CDS.1072, Shewanella_baltica_S4_bc04__testmultiplegenomes.RAST.CDS.328, Shewanella_baltica_S4_bc04__testmultiplegenomes.RAST.CDS.5881, Shewanella_baltica_S4_bc04__testmultiplegenomes.RAST.CDS.505, Shewanella_baltica_S4_bc04__testmultiplegenomes.RAST.CDS.5367, Shewanella_baltica_S4_bc04__testmultiplegenomes.RAST.CDS.5366, Shewanella_baltica_S4_bc04__testmultiplegenomes.RAST.CDS.2071, Shewanella_baltica_S4_bc04__testmultiplegenomes.RAST.CDS.4228